Glucosinolate biosynthesis in Campylobacter jejuni subsp. jejuni 00-2426
Subsystem of 1380767.3 (emmamglass/PATHGENN), a genome-scale metabolic model of Campylobacter jejuni subsp. jejuni 00-2426. It holds 6 reactions and 1 gene.
The model file names no subsystems; reactions are grouped by the subsystem or pathway that their identifiers have in BiGG, VMH, KEGG or MetaCyc, so a group may be only a fragment of its pathway.
Gene identifiers with a prefix, such as cjej:N564_01713, appear to be sequence matches in KEGG and can belong to other species.

1. 2-(2'-methylthio)ethylmalate hydroxymutase, EC 5.4.4.-
   2-(2'-Methylthio)ethylmalate <-> 3-(2'-Methylthio)ethylmalate  (cytosol)
   Genes: cjej:N564_01713

2. 2-(3'-methylthio)heptylmalate hydroxymutase, EC 5.4.4.-
   2-(7'-Methylthio)heptylmalate <-> 3-(7'-Methylthio)heptylmalate  (cytosol)
   Genes: cjej:N564_01713

3. 2-(3'-methylthio)butylmalate hydroxymutase, EC 5.4.4.-
   2-(4'-Methylthio)butylmalate <-> 3-(4'-Methylthio)butylmalate  (cytosol)
   Genes: cjej:N564_01713

4. 2-(3'-methylthio)pentylmalate hydroxymutase, EC 5.4.4.-
   2-(5'-Methylthio)pentylmalate <-> 3-(5'-Methylthio)pentylmalate  (cytosol)
   Genes: cjej:N564_01713

5. 2-(3'-methylthio)hexylmalate hydroxymutase, EC 5.4.4.-
   2-(6'-Methylthio)hexylmalate <-> 3-(6'-Methylthio)hexylmalate  (cytosol)
   Genes: cjej:N564_01713

6. 2-(3'-methylthio)propylmalate hydroxymutase, EC 5.4.4.-
   2-(3'-Methylthio)propylmalate <-> 3-(3'-Methylthio)propylmalate  (cytosol)
   Genes: cjej:N564_01713